# Metabolic pathways - Sulfolobus sp. S-194 (part 2 of 3)
KEGG pathway sull01100
Organism: Sulfolobus sp. S-194 (Prokaryotes > Archaea > Thermoproteota > Sulfolobus)
The steps and any description are KEGG's general ones. This genome's genes are matched to them by orthology.
Only part of this genome's gene assignments is listed here.

## Valine/isoleucine biosynthesis, pyruvate => valine / 2-oxobutanoate => isoleucine (module M00019, partly present)
Step 3: 3-Hydroxy-3-methyl-2-oxobutanoic acid => (R)-2,3-Dihydroxy-3-methylbutanoate. (R)-2,3-Dihydroxy-3-methylbutanoate + NADP+ <=> 3-Hydroxy-3-methyl-2-oxobutanoic acid + NADPH + H+ (R04440, EC 1.1.1.86). Catalysed by ketol-acid reductoisomerase: ilvC.
* Alternative to steps 2-3: (S)-2-Acetolactate => (R)-2,3-Dihydroxy-3-methylbutanoate. (R)-2,3-Dihydroxy-3-methylbutanoate + NADP+ <=> (S)-2-Acetolactate + NADPH + H+ (R04439, EC 1.1.1.86). Catalysed by ketol-acid reductoisomerase: ilvC.
Step 4: (R)-2,3-Dihydroxy-3-methylbutanoate <=> 3-Methyl-2-oxobutanoic acid. (R)-2,3-Dihydroxy-3-methylbutanoate <=> 3-Methyl-2-oxobutanoic acid + H2O (R04441, EC 4.2.1.9). Catalysed by dihydroxy-acid dehydratase: ilvD (EWF20_13040).
Step 5: 3-Methyl-2-oxobutanoic acid <=> L-Valine. Reaction R01214.
Step 6: New starting compound: 2-Oxobutanoate <=> (S)-2-Aceto-2-hydroxybutanoate. Pyruvate + 2-Oxobutanoate <=> (S)-2-Aceto-2-hydroxybutanoate + CO2 (R08648, EC 2.2.1.6). Catalysed by acetolactate synthase I/II/III large subunit: EWF20_09310.
Step 7: (S)-2-Aceto-2-hydroxybutanoate <=> (R)-3-Hydroxy-3-methyl-2-oxopentanoate (R05069, EC 1.1.1.86). Catalysed by ketol-acid reductoisomerase: ilvC.
Step 8: (R)-3-Hydroxy-3-methyl-2-oxopentanoate => (R)-2,3-Dihydroxy-3-methylpentanoate. (R)-2,3-Dihydroxy-3-methylpentanoate + NADP+ <=> (R)-3-Hydroxy-3-methyl-2-oxopentanoate + NADPH + H+ (R05068, EC 1.1.1.86). Catalysed by ketol-acid reductoisomerase: ilvC.
Step 9: (R)-2,3-Dihydroxy-3-methylpentanoate <=> (S)-3-Methyl-2-oxopentanoic acid. (R)-2,3-Dihydroxy-3-methylpentanoate <=> (S)-3-Methyl-2-oxopentanoic acid + H2O (R05070, EC 4.2.1.9). Catalysed by dihydroxy-acid dehydratase: ilvD.
Step 10: (S)-3-Methyl-2-oxopentanoic acid <=> L-Isoleucine. Reaction R02199.

## Histidine biosynthesis, PRPP => histidine (module M00026, partly present)
Step 1: 5-Phospho-alpha-D-ribose 1-diphosphate <=> 1-(5-Phospho-D-ribosyl)-ATP. 1-(5-Phospho-D-ribosyl)-ATP + Diphosphate <=> ATP + 5-Phospho-alpha-D-ribose 1-diphosphate (R01071, EC 2.4.2.17). Catalysed by ATP phosphoribosyltransferase: EWF20_09380.
Step 2: 1-(5-Phospho-D-ribosyl)-ATP <=> Phosphoribosyl-AMP. 1-(5-Phospho-D-ribosyl)-ATP + H2O <=> Phosphoribosyl-AMP + Diphosphate (R04035, EC 3.6.1.31). Catalysed by phosphoribosyl-ATP pyrophosphohydrolase: hisE (EWF20_09405).
Step 3: Phosphoribosyl-AMP <=> 5-(5-Phospho-D-ribosylaminoformimino)-1-(5-phosphoribosyl)-imidazole-4-carboxamide. Phosphoribosyl-AMP + H2O <=> 5-(5-Phospho-D-ribosylaminoformimino)-1-(5-phosphoribosyl)-imidazole-4-carboxamide (R04037, EC 3.5.4.19). Catalysed by phosphoribosyl-AMP cyclohydrolase: hisI (EWF20_09415).
Step 4: 5-(5-Phospho-D-ribosylaminoformimino)-1-(5-phosphoribosyl)-imidazole-4-carboxamide <=> N-(5'-Phospho-D-1'-ribulosylformimino)-5-amino-1-(5''-phospho-D-ribosyl)-4-imidazolecarboxamide. Reaction R04640.
Step 5: N-(5'-Phospho-D-1'-ribulosylformimino)-5-amino-1-(5''-phospho-D-ribosyl)-4-imidazolecarboxamide <=> D-erythro-1-(Imidazol-4-yl)glycerol 3-phosphate. N-(5'-Phospho-D-1'-ribulosylformimino)-5-amino-1-(5''-phospho-D-ribosyl)-4-imidazolecarboxamide + L-Glutamine <=> D-erythro-1-(Imidazol-4-yl)glycerol 3-phosphate + 1-(5'-Phosphoribosyl)-5-amino-4-imidazolecarboxamide + L-Glutamate (R04558, EC 4.3.2.10). Catalysed by imidazole glycerol-phosphate synthase subunit HisF: hisF (EWF20_09395); imidazole glycerol-phosphate synthase subunit HisH: hisH (EWF20_09410).
Step 6: D-erythro-1-(Imidazol-4-yl)glycerol 3-phosphate <=> 3-(Imidazol-4-yl)-2-oxopropyl phosphate. D-erythro-1-(Imidazol-4-yl)glycerol 3-phosphate <=> 3-(Imidazol-4-yl)-2-oxopropyl phosphate + H2O (R03457, EC 4.2.1.19). Catalysed by imidazoleglycerol-phosphate dehydratase: hisBd (EWF20_09390).
Step 7: 3-(Imidazol-4-yl)-2-oxopropyl phosphate <=> L-Histidinol phosphate. Reaction R03243.
Step 8: L-Histidinol phosphate <=> L-Histidinol. Reaction R03013.
Step 9: L-Histidinol <=> L-Histidinal. Reaction R03012.
Step 10: L-Histidinal <=> L-Histidine. Reaction R01163.

## Ornithine-ammonia cycle (module M00978, partly present)
Step 1: Ammonia <=> L-Glutamine. ATP + L-Glutamate + Ammonia <=> ADP + Orthophosphate + L-Glutamine (R00253, EC 6.3.1.2). Catalysed by glutamine synthetase: EWF20_01675, EWF20_04225, glnA (EWF20_08985).
Step 2: L-Glutamine <=> Carbamoyl phosphate. 2 ATP + L-Glutamine + HCO3- + H2O <=> 2 ADP + Orthophosphate + L-Glutamate + Carbamoyl phosphate (R00575, EC 6.3.5.5). Catalysed by carbamoyl-phosphate synthase large subunit: carB (EWF20_09620); carbamoyl-phosphate synthase small subunit: carA (EWF20_09615).
Step 3: Carbamoyl phosphate <=> L-Citrulline. Carbamoyl phosphate + L-Ornithine <=> Orthophosphate + L-Citrulline (R01398, EC 2.1.3.3). Catalysed by ornithine carbamoyltransferase: argF (EWF20_08410).
Step 4: L-Citrulline <=> N-(L-Arginino)succinate. Reaction R01954.
Step 5: N-(L-Arginino)succinate <=> L-Arginine. N-(L-Arginino)succinate <=> Fumarate + L-Arginine (R01086, EC 4.3.2.1). Catalysed by argininosuccinate lyase: argH (EWF20_09610).
Step 6: L-Arginine <=> CO2 + Ammonia. Reaction R13308.

## Pentose phosphate pathway, non-oxidative phase, fructose-6P => ribose-5P (module M00007, partly present)
Step 1: D-Fructose 6-phosphate + D-Glyceraldehyde 3-phosphate <=> D-Erythrose 4-phosphate + D-Xylulose 5-phosphate (R01067, EC 2.2.1.1). Catalysed by transketolase: EWF20_13545.
Step 2: D-Erythrose 4-phosphate + D-Fructose 6-phosphate <=> Sedoheptulose 7-phosphate + D-Glyceraldehyde 3-phosphate. Reaction R08575.
Step 3: Sedoheptulose 7-phosphate + D-Glyceraldehyde 3-phosphate <=> D-Ribose 5-phosphate + D-Xylulose 5-phosphate (R01641, EC 2.2.1.1). Catalysed by transketolase: EWF20_13545.
Step 4: D-Xylulose 5-phosphate <=> D-Ribulose 5-phosphate. Reaction R01529.
Step 5: D-Ribulose 5-phosphate <=> D-Ribose 5-phosphate. Reaction R01056 (rpiA), as in step 3 of module M00580.

## Threonine biosynthesis, aspartate => homoserine => threonine (module M00018, partly present)
Step 1: L-Aspartate <=> 4-Phospho-L-aspartate. ATP + L-Aspartate <=> ADP + 4-Phospho-L-aspartate (R00480, EC 2.7.2.4). Catalysed by aspartate kinase: EWF20_08390.
Step 2: 4-Phospho-L-aspartate <=> L-Aspartate 4-semialdehyde. L-Aspartate 4-semialdehyde + Orthophosphate + NADP+ <=> 4-Phospho-L-aspartate + NADPH + H+ (R02291, EC 1.2.1.11). Catalysed by aspartate-semialdehyde dehydrogenase: asd (EWF20_08395).
Step 3: L-Aspartate 4-semialdehyde <=> L-Homoserine. Reaction R01773 or R01775.
Step 4: L-Homoserine <=> O-Phospho-L-homoserine. Reaction R01771.
Step 5: O-Phospho-L-homoserine <=> L-Threonine. O-Phospho-L-homoserine + H2O <=> L-Threonine + Orthophosphate (R01466, EC 4.2.3.1). Catalysed by threonine synthase: EWF20_08385.

## Glycine cleavage system (module M00621, partly present)
Step 1: Glycine + Lipoylprotein <=> [Protein]-S8-aminomethyldihydrolipoyllysine + CO2. Reaction R03425.
Step 2: [Protein]-S8-aminomethyldihydrolipoyllysine + Tetrahydrofolate <=> Dihydrolipoylprotein + 5,10-Methylenetetrahydrofolate + Ammonia (R04125, EC 2.1.2.10). Catalysed by glycine cleavage system T protein (aminomethyltransferase): gcvT (EWF20_08205).
Step 3: Dihydrolipoylprotein <=> Lipoylprotein. Dihydrolipoylprotein + NAD+ <=> Lipoylprotein + NADH + H+ (R03815, EC 1.8.1.4). Catalysed by dihydrolipoyl dehydrogenase: EWF20_04820, EWF20_09525, EWF20_11975, EWF20_12065.
Step 4: From the substrate of step 2: Glycine + Tetrahydrofolate <=> Ammonia + 5,10-Methylenetetrahydrofolate. Glycine + Tetrahydrofolate + NAD+ <=> 5,10-Methylenetetrahydrofolate + Ammonia + CO2 + NADH + H+ (R01221, EC 1.4.1.27). Catalysed by dihydrolipoyl dehydrogenase: EWF20_04820, EWF20_09525, EWF20_11975, EWF20_12065; glycine cleavage system T protein (aminomethyltransferase): gcvT; glycine cleavage system H protein: gcvH (EWF20_08200), EWF20_12145, EWF20_12150.

## Molybdenum cofactor biosynthesis, GTP => molybdenum cofactor (module M00880, partly present)
Step 1: GTP <=> (8S)-3',8-Cyclo-7,8-dihydroguanosine 5'-triphosphate. GTP + S-Adenosyl-L-methionine + Reduced acceptor <=> (8S)-3',8-Cyclo-7,8-dihydroguanosine 5'-triphosphate + 5'-Deoxyadenosine + L-Methionine + Acceptor (R09394, EC 4.1.99.22). Catalysed by GTP 3',8-cyclase: moaA (EWF20_08965).
Step 2: (8S)-3',8-Cyclo-7,8-dihydroguanosine 5'-triphosphate <=> Precursor Z. (8S)-3',8-Cyclo-7,8-dihydroguanosine 5'-triphosphate + H2O <=> Precursor Z + Diphosphate (R11372, EC 4.6.1.17). Catalysed by cyclic pyranopterin monophosphate synthase: moaC (EWF20_03705).
Step 3: Precursor Z <=> Molybdopterin. Precursor Z + 2 Thiocarboxy-[sulfur-carrier protein] <=> Molybdopterin + 2 Sulfur-carrier protein (R09395, EC 2.8.1.12). Catalysed by MoaE-MoaD fusion protein: EWF20_03995.
Step 4: Molybdopterin <=> Adenylated molybdopterin. Reaction R09726.
Step 5: Adenylated molybdopterin <=> Molybdoenzyme molybdenum cofactor. Reaction R09735.

## Thiamine salvage pathway, HMP/HET => TMP (module M00899, partly present)
Step 1: 5-(2-Hydroxyethyl)-4-methylthiazole <=> 4-Methyl-5-(2-phosphooxyethyl)thiazole. Reaction R04448.
Step 2: New starting compound: 4-Amino-5-hydroxymethyl-2-methylpyrimidine <=> 4-Amino-2-methyl-5-(phosphooxymethyl)pyrimidine. ATP + 4-Amino-5-hydroxymethyl-2-methylpyrimidine <=> ADP + 4-Amino-2-methyl-5-(phosphooxymethyl)pyrimidine (R03471, EC 2.7.1.49). Catalysed by hydroxymethylpyrimidine kinase / phosphomethylpyrimidine kinase / thiamine-phosphate diphosphorylase: thiD.
Step 3: 4-Amino-2-methyl-5-(phosphooxymethyl)pyrimidine <=> 4-Amino-5-hydroxymethyl-2-methylpyrimidine diphosphate. Reaction R04509 (thiD), as in step 4 of module M00896.
Step 4: 4-Amino-5-hydroxymethyl-2-methylpyrimidine diphosphate + 4-Methyl-5-(2-phosphooxyethyl)thiazole <=> Thiamin monophosphate. 4-Amino-5-hydroxymethyl-2-methylpyrimidine diphosphate + 4-Methyl-5-(2-phosphooxyethyl)thiazole <=> Diphosphate + Thiamin monophosphate (R03223, EC 2.5.1.3). Catalysed by hydroxymethylpyrimidine kinase / phosphomethylpyrimidine kinase / thiamine-phosphate diphosphorylase: thiD.

## Polyamine biosynthesis, arginine => agmatine => putrescine => spermidine (module M00133, partly present)
Step 1: L-Arginine <=> Agmatine. Reaction R00566.
Step 2: Agmatine <=> Putrescine. Agmatine + H2O <=> Putrescine + Urea (R01157, EC 3.5.3.11). Catalysed by agmatinase: speB (EWF20_02950).
Step 3: New starting compound: S-Adenosyl-L-methionine <=> S-Adenosylmethioninamine. S-Adenosyl-L-methionine + H+ <=> S-Adenosylmethioninamine + CO2 (R00178, EC 4.1.1.50). Catalysed by S-adenosylmethionine decarboxylase: speD (EWF20_08775), speD (EWF20_09345).
Step 4: S-Adenosylmethioninamine + Putrescine <=> Spermidine. Reaction R01920.

## Dissimilatory nitrate reduction, nitrate => ammonia (module M00530, partly present)
Step 1: Nitrate <=> Nitrite. Nitrite + Acceptor + H2O <=> Nitrate + Reduced acceptor (R00798, EC 1.7.99.-). Catalysed by nitrate reductase / nitrite oxidoreductase, alpha subunit: EWF20_00525; nitrate reductase / nitrite oxidoreductase, beta subunit: narH (EWF20_00530); nitrate reductase gamma subunit: narI (EWF20_00540). Alternatively: Nitrate + Hydroquinone <=> Nitrite + Quinone + H2O (R09497, EC 1.7.5.1). Catalysed by nitrate reductase / nitrite oxidoreductase, alpha subunit: EWF20_00525; nitrate reductase / nitrite oxidoreductase, beta subunit: narH; nitrate reductase gamma subunit: narI.
Step 2: Nitrite <=> Ammonia. Reaction R00787 or R05712.

## Glycogen degradation, glycogen => glucose-6P (module M00855, partly present)
Step 1: Starch <=> D-Glucose 1-phosphate. Starch + Orthophosphate <=> Amylose + D-Glucose 1-phosphate (R02111, EC 2.4.1.1). Catalysed by glycogen phosphorylase: EWF20_05940.
Step 2: D-Glucose 1-phosphate <=> D-Glucose 6-phosphate (R08639, EC 5.4.2.2). Catalysed by phosphomannomutase / phosphoglucomutase: glmM.

## GDP-Man biosynthesis, Man => GDP-Man (module M01015, partly present)
Step 1: D-Mannose <=> D-Mannose 6-phosphate. Reaction R01326.
Step 2: D-Mannose 6-phosphate <=> D-Mannose 1-phosphate (R01818, EC 5.4.2.8). Catalysed by phosphomannomutase / phosphoglucomutase: glmM.
Step 3: D-Mannose 1-phosphate <=> GDP-mannose. GTP + D-Mannose 1-phosphate <=> Diphosphate + GDP-mannose (R00885, EC 2.7.7.13). Catalysed by mannose-1-phosphate guanylyltransferase: EWF20_13625.

## Further reactions
* trans-Hexadec-2-enoyl-CoA <=> (S)-3-Hydroxyhexadecanoyl-CoA. (S)-3-Hydroxyhexadecanoyl-CoA <=> trans-Hexadec-2-enoyl-CoA + H2O (R04738, EC 4.2.1.17). Catalysed by enoyl-CoA hydratase: EWF20_14280.
* trans-Tetradec-2-enoyl-CoA <=> (S)-3-Hydroxytetradecanoyl-CoA. (S)-3-Hydroxytetradecanoyl-CoA <=> trans-Tetradec-2-enoyl-CoA + H2O (R04740, EC 4.2.1.17). Catalysed by enoyl-CoA hydratase: EWF20_14280.
* 2-trans-Dodecenoyl-CoA <=> (S)-3-Hydroxydodecanoyl-CoA. (S)-3-Hydroxydodecanoyl-CoA <=> 2-trans-Dodecenoyl-CoA + H2O (R04170, EC 4.2.1.17). Catalysed by enoyl-CoA hydratase: EWF20_14280.
* trans-Dec-2-enoyl-CoA <=> (S)-Hydroxydecanoyl-CoA. (S)-Hydroxydecanoyl-CoA <=> trans-Dec-2-enoyl-CoA + H2O (R04744, EC 4.2.1.17). Catalysed by enoyl-CoA hydratase: EWF20_14280.
* trans-Oct-2-enoyl-CoA <=> (S)-3-Hydroxyoctanoyl-CoA. (S)-3-Hydroxyoctanoyl-CoA <=> trans-Oct-2-enoyl-CoA + H2O (R04746, EC 4.2.1.17). Catalysed by enoyl-CoA hydratase: EWF20_14280.
* trans-Hex-2-enoyl-CoA <=> (S)-Hydroxyhexanoyl-CoA. (S)-Hydroxyhexanoyl-CoA <=> trans-Hex-2-enoyl-CoA + H2O (R04749, EC 4.2.1.17). Catalysed by enoyl-CoA hydratase: EWF20_14280.
* 3-Oxohexanoyl-CoA <=> Butanoyl-CoA + Acetyl-CoA. Acetyl-CoA + Butanoyl-CoA <=> CoA + 3-Oxohexanoyl-CoA (R01177, EC 2.3.1.9). Catalysed by acetyl-CoA C-acetyltransferase: EWF20_01150, EWF20_01320, EWF20_03930, EWF20_08785, EWF20_11630, EWF20_11635, EWF20_14290.
* (2S)-Ethylmalonyl-CoA <=> (2R)-Ethylmalonyl-CoA (R09979, EC 5.1.99.1). Catalysed by methylmalonyl-CoA/ethylmalonyl-CoA epimerase: mce.
* D-Erythrose 4-phosphate + Glycerone phosphate <=> Sedoheptulose 1,7-bisphosphate. Sedoheptulose 1,7-bisphosphate <=> Glycerone phosphate + D-Erythrose 4-phosphate (R01829, EC 4.1.2.13). Catalysed by fructose-bisphosphate aldolase, class I: EWF20_13940.
* GTP <=> Formamidopyrimidine nucleoside triphosphate. GTP + H2O <=> Formamidopyrimidine nucleoside triphosphate (R00428, EC 3.5.4.16). Catalysed by GTP cyclohydrolase IA: folE (EWF20_08975).
* Formamidopyrimidine nucleoside triphosphate <=> 2,5-Diaminopyrimidine nucleoside triphosphate. Formamidopyrimidine nucleoside triphosphate + H2O <=> 2,5-Diaminopyrimidine nucleoside triphosphate + Formate (R05046, EC 3.5.4.16). Catalysed by GTP cyclohydrolase IA: folE.
* 2,5-Diaminopyrimidine nucleoside triphosphate <=> 2,5-Diamino-6-(5'-triphosphoryl-3',4'-trihydroxy-2'-oxopentyl)-amino-4-oxopyrimidine (R05048, EC 3.5.4.16). Catalysed by GTP cyclohydrolase IA: folE.
* 2,5-Diamino-6-(5'-triphosphoryl-3',4'-trihydroxy-2'-oxopentyl)-amino-4-oxopyrimidine <=> 7,8-Dihydroneopterin 3'-triphosphate. 7,8-Dihydroneopterin 3'-triphosphate + H2O <=> 2,5-Diamino-6-(5'-triphosphoryl-3',4'-trihydroxy-2'-oxopentyl)-amino-4-oxopyrimidine (R04639, EC 3.5.4.16). Catalysed by GTP cyclohydrolase IA: folE.
* Cobalt-precorrin 4 <=> Cobalt-precorrin 5A. Cobalt-precorrin 4 + S-Adenosyl-L-methionine <=> Cobalt-precorrin 5A + S-Adenosyl-L-homocysteine (R05810, EC 2.1.1.271). Catalysed by precorrin-4/cobalt-precorrin-4 C11-methyltransferase: cobM (EWF20_11715).
* Cobalt-precorrin 5A <=> Cobalt-precorrin 5B. Cobalt-precorrin 5A + H2O <=> Cobalt-precorrin 5B + Acetaldehyde (R07772, EC 3.7.1.12). Catalysed by cobalt-precorrin 5A hydrolase: cbiG (EWF20_11750).
* Cobalt-dihydro-precorrin 6 <=> Cobalt-precorrin 7. Cobalt-dihydro-precorrin 6 + S-Adenosyl-L-methionine <=> Cobalt-precorrin 7 + S-Adenosyl-L-homocysteine + CO2 (R07774, EC 2.1.1.196). Catalysed by cobalt-precorrin-6B (C15)-methyltransferase: cbiT (EWF20_11725).
* Cobalt-precorrin 7 <=> Cobalt-precorrin 8. Cobalt-precorrin 7 + S-Adenosyl-L-methionine <=> Cobalt-precorrin 8 + S-Adenosyl-L-homocysteine (R07775, EC 2.1.1.289). Catalysed by cobalt-precorrin-7 (C5)-methyltransferase: EWF20_11745.
* Cobalt-precorrin 8 <=> Cobyrinate (R05814, EC 5.4.99.60). Catalysed by precorrin-8X/cobalt-precorrin-8 methylmutase: EWF20_11740.
* Cobyrinate <=> Cob(II)yrinate a,c diamide. Cobyrinate + 2 L-Glutamine + 2 ATP + 2 H2O <=> Cob(II)yrinate a,c diamide + 2 L-Glutamate + 2 ADP + 2 Orthophosphate (R05815, EC 6.3.5.11). Catalysed by cobyrinic acid a,c-diamide synthase: EWF20_03140.
* 5'-Phosphoribosyl-N-formylglycinamide <=> 2-(Formamido)-N1-(5'-phosphoribosyl)acetamidine. ATP + 5'-Phosphoribosyl-N-formylglycinamide + L-Glutamine + H2O <=> ADP + Orthophosphate + 2-(Formamido)-N1-(5'-phosphoribosyl)acetamidine + L-Glutamate (R04463, EC 6.3.5.3). Catalysed by phosphoribosylformylglycinamidine synthase subunit PurS: purS (EWF20_09560); phosphoribosylformylglycinamidine synthase subunit PurQ / glutaminase: purQ (EWF20_09565); phosphoribosylformylglycinamidine synthase subunit PurL: purL (EWF20_09570).
* Aminoimidazole ribotide <=> 5-Carboxyamino-1-(5-phospho-D-ribosyl)imidazole. ATP + Aminoimidazole ribotide + HCO3- <=> ADP + Orthophosphate + 5-Carboxyamino-1-(5-phospho-D-ribosyl)imidazole (R07404, EC 6.3.4.18). Catalysed by 5-(carboxyamino)imidazole ribonucleotide synthase: EWF20_05495.
* 5-Carboxyamino-1-(5-phospho-D-ribosyl)imidazole <=> 1-(5-Phospho-D-ribosyl)-5-amino-4-imidazolecarboxylate (R07405, EC 5.4.99.18). Catalysed by 5-(carboxyamino)imidazole ribonucleotide mutase: purE (EWF20_05490).
* Phosphoenolpyruvate <=> Pyruvate. ATP + Pyruvate <=> ADP + Phosphoenolpyruvate (R00200, EC 2.7.1.40). Catalysed by pyruvate kinase: pyk (EWF20_11270).
* Precorrin 4 <=> Precorrin 5. S-Adenosyl-L-methionine + Precorrin 4 <=> S-Adenosyl-L-homocysteine + Precorrin 5 (R05181, EC 2.1.1.133). Catalysed by precorrin-4/cobalt-precorrin-4 C11-methyltransferase: cobM.
* Precorrin 8X <=> Hydrogenobyrinate (R05177, EC 5.4.99.61). Catalysed by precorrin-8X/cobalt-precorrin-8 methylmutase: EWF20_11740.
* Hydrogenobyrinate <=> Hydrogenobyrinate a,c diamide. Hydrogenobyrinate + 2 L-Glutamine + 2 ATP + 2 H2O <=> Hydrogenobyrinate a,c diamide + 2 Orthophosphate + 2 L-Glutamate + 2 ADP (R05224, EC 6.3.5.9). Catalysed by cobyrinic acid a,c-diamide synthase: EWF20_03140.
* D-Glycerate <=> 2-Phospho-D-glycerate. D-Glycerate + ATP <=> 2-Phospho-D-glycerate + ADP (R08572, EC 2.7.1.165). Catalysed by glycerate 2-kinase: EWF20_12330.
* (S)-4-Amino-5-oxopentanoate <=> 5-Aminolevulinate. 5-Aminolevulinate <=> (S)-4-Amino-5-oxopentanoate (R02272, EC 5.4.3.8). Catalysed by glutamate-1-semialdehyde 2,1-aminomutase: hemL (EWF20_02020).
* 5-Aminolevulinate <=> Porphobilinogen. 2 5-Aminolevulinate <=> Porphobilinogen + 2 H2O (R00036, EC 4.2.1.24). Catalysed by porphobilinogen synthase: hemB (EWF20_02015).
* Porphobilinogen <=> Hydroxymethylbilane. 4 Porphobilinogen + H2O <=> Hydroxymethylbilane + 4 Ammonia (R00084, EC 2.5.1.61). Catalysed by hydroxymethylbilane synthase: hemC (EWF20_02025).
* D-Ribulose 1-phosphate <=> Glycerone phosphate. D-Ribulose 1-phosphate <=> Glycerone phosphate + Glycolaldehyde (R12696, EC 4.1.2.17). Catalysed by L-fuculose-phosphate aldolase: EWF20_06990.
* Adenylyl-[sulfur-carrier protein] <=> Thiocarboxy-[sulfur-carrier protein]. [Enzyme]-S-sulfanylcysteine + Adenylyl-[sulfur-carrier protein] + Reduced acceptor <=> AMP + Thiocarboxy-[sulfur-carrier protein] + [Enzyme]-cysteine + Acceptor (R07461, EC 2.8.1.4). Catalysed by tRNA uracil 4-sulfurtransferase: thiI (EWF20_13310).
* N-Succinyl-LL-2,6-diaminoheptanedioate <=> LL-2,6-Diaminoheptanedioate. N-Succinyl-LL-2,6-diaminoheptanedioate + H2O <=> Succinate + LL-2,6-Diaminoheptanedioate (R02734, EC 3.5.1.18). Catalysed by succinyl-diaminopimelate desuccinylase: EWF20_00155, EWF20_09745.
* O-Succinyl-L-homoserine <=> L-Cystathionine. O-Succinyl-L-homoserine + L-Cysteine <=> L-Cystathionine + Succinate (R03260, EC 2.5.1.48). Catalysed by cystathionine gamma-synthase: EWF20_03890.
* Adenosine-GDP-cobinamide + alpha-Ribazole <=> Cobamide coenzyme. Cobamide coenzyme + GMP <=> Adenosine-GDP-cobinamide + alpha-Ribazole (R05223, EC 2.7.8.26). Catalysed by adenosylcobinamide-GDP ribazoletransferase: EWF20_13910.
* trans-Cinnamate <=> cis-3-(3-Carboxyethenyl)-3,5-cyclohexadiene-1,2-diol. trans-Cinnamate + Oxygen + NADH + H+ <=> cis-3-(3-Carboxyethenyl)-3,5-cyclohexadiene-1,2-diol + NAD+ (R06783, EC 1.14.12.19). Catalysed by 3-phenylpropionate/trans-cinnamate dioxygenase ferredoxin component: EWF20_07710.
* 5-Carboxy-2-pentenoyl-CoA <=> (3S)-3-Hydroxyadipyl-CoA. 5-Carboxy-2-pentenoyl-CoA + H2O <=> (3S)-3-Hydroxyadipyl-CoA (R06942, EC 4.2.1.17). Catalysed by enoyl-CoA hydratase: EWF20_14280.
* Nicotinate D-ribonucleotide <=> Deamino-NAD+. ATP + Nicotinate D-ribonucleotide <=> Diphosphate + Deamino-NAD+ (R03005, EC 2.7.7.1). Catalysed by nicotinamide-nucleotide adenylyltransferase: EWF20_02515.
* Coenzyme M 7-mercaptoheptanoylthreonine-phosphate heterodisulfide <=> Coenzyme B + Coenzyme M. Coenzyme B + Coenzyme M + 2 Oxidized ferredoxin <=> Coenzyme M 7-mercaptoheptanoylthreonine-phosphate heterodisulfide + 2 Reduced ferredoxin + 2 H+ (R11931, EC 1.8.7.3). Catalysed by heterodisulfide reductase subunit C2: EWF20_12025.
* Coenzyme M 7-mercaptoheptanoylthreonine-phosphate heterodisulfide <=> Coenzyme B + Coenzyme M. Coenzyme B + Coenzyme M + 2 Coenzyme F420 + 2 Reduced ferredoxin + 2 H+ <=> Coenzyme M 7-mercaptoheptanoylthreonine-phosphate heterodisulfide + 2 Reduced coenzyme F420 + 2 Oxidized ferredoxin (R11928, EC 1.8.98.4). Catalysed by heterodisulfide reductase subunit C2: EWF20_12025.
* Coenzyme M 7-mercaptoheptanoylthreonine-phosphate heterodisulfide <=> Coenzyme B + Coenzyme M. Coenzyme B + Coenzyme M + 2 Reduced ferredoxin + 2 H+ <=> Coenzyme M 7-mercaptoheptanoylthreonine-phosphate heterodisulfide + 2 Oxidized ferredoxin + 2 Hydrogen (R11943, EC 1.8.98.5). Catalysed by heterodisulfide reductase subunit C2: EWF20_12025.
* Coenzyme M 7-mercaptoheptanoylthreonine-phosphate heterodisulfide <=> Coenzyme B + Coenzyme M. Coenzyme B + Coenzyme M + 2 Reduced ferredoxin + 2 CO2 + 2 H+ <=> Coenzyme M 7-mercaptoheptanoylthreonine-phosphate heterodisulfide + 2 Oxidized ferredoxin + 2 Formate (R11944, EC 1.8.98.6). Catalysed by heterodisulfide reductase subunit C2: EWF20_12025.
* 3-Methyl-2-oxobutanoic acid <=> 2-Dehydropantoate. 5,10-Methylenetetrahydrofolate + 3-Methyl-2-oxobutanoic acid + H2O <=> Tetrahydrofolate + 2-Dehydropantoate (R01226, EC 2.1.2.11). Catalysed by 3-methyl-2-oxobutanoate hydroxymethyltransferase: panB (EWF20_04020).
* D-4'-Phosphopantothenate <=> (R)-4'-Phosphopantothenoyl-L-cysteine. CTP + D-4'-Phosphopantothenate + L-Cysteine <=> CMP + Diphosphate + (R)-4'-Phosphopantothenoyl-L-cysteine (R04231, EC 6.3.2.5). Catalysed by phosphopantothenoylcysteine decarboxylase / phosphopantothenate---cysteine ligase: coaBC (EWF20_02250).
* (R)-4'-Phosphopantothenoyl-L-cysteine <=> Pantetheine 4'-phosphate. (R)-4'-Phosphopantothenoyl-L-cysteine <=> Pantetheine 4'-phosphate + CO2 (R03269, EC 4.1.1.36). Catalysed by phosphopantothenoylcysteine decarboxylase / phosphopantothenate---cysteine ligase: coaBC.
